One subsystem of test (TRON-Bioinformatics/nf-core-test-datasets), a genome-scale metabolic model of an organism or community that the file does not name: 3 reactions.
The model file names no subsystems; reactions are grouped by the subsystem or pathway that their identifiers have in BiGG, VMH, KEGG or MetaCyc, so a group may be only a fragment of its pathway.

1. 7,8-dihydropteroate:L-glutamate ligase (ADP-forming), EC 6.3.2.12, 6.3.2.17
   ATP + L-Glutamate + Dihydropteroate → H+ + ADP + Phosphate + Dihydrofolate  (cytosol)

2. 2-Amino-4-hydroxy-6-(erythro-1,2,3-trihydroxypropyl) dihydropteridine triphosphate phosphohydrolase (alkaline optimum), EC 3.1.3.1
   3 H2O + 7,8-Dihydroneopterin 3'-triphosphate → 2 H+ + 3 Phosphate + Dihydroneopterin  (cytosol)

3. 4-amino-4-deoxychorismate pyruvate-lyase, EC 4.1.3.38
   ADC → H+ + Pyruvate + ABEE  (cytosol)

Subsystem: Folate biosynthesis